Path2Models BMID000000142749: Nicotinate and nicotinamide metabolism
Organism: Aciduliprofundum sp. (strain MAR08-339)
12 reactions and 7 genes.
The model assigns no subsystems; reactions are grouped by the KEGG pathway of their KEGG reaction, so a group may be only a fragment of its pathway. Arrows are two-way because the pipeline did not curate directions.

- H(+) + H(+) + Iminoaspartate + NADPH <=> L-aspartate(1-) + NADP(+) in the intracellular. L-aspartate:NADP+ oxidoreductase (deaminating) (EC 1.4.1.21), encoded by nadX [AciM339_0681].
- H(+) + H(+) + NADH(2-) + Iminoaspartate <=> L-aspartate(1-) + NAD(+) in the intracellular. L-aspartate:NAD+ oxidoreductase (deaminating) (EC 1.4.1.21), encoded by nadX [AciM339_0681].
- H(+) + hydrogen peroxide + Iminoaspartate <=> dioxygen + L-aspartate(1-) in the intracellular. L-aspartate:oxygen oxidoreductase (EC 1.4.3.16), encoded by nadX [AciM339_0681].
- H(+) + diphosphate(3-) + AMP + NAD(+) <=> NH4(+) + ATP + deamido-NAD(2-) in the intracellular. deamido-NAD+:ammonia ligase (AMP-forming) (EC 6.3.1.5, 6.3.5.1), encoded by ACIM339_RS07330 [AciM339_1503].
- H(+) + nicotinate beta-D-ribonucleotide + ATP <=> diphosphate(3-) + deamido-NAD(2-) in the intracellular. ATP:nicotinamide-nucleotide adenylyltransferase (EC 2.7.7.1, 2.7.7.18), encoded by ACIM339_RS01105 [AciM339_0236].
- H2O + ATP + deamido-NAD(2-) + L-glutamine zwitterion <=> H(+) + diphosphate(3-) + AMP + NAD(+) + L-glutamate in the intracellular. Deamido-NAD+:L-glutamine amido-ligase (AMP-forming) (EC 6.3.1.5, 6.3.5.1), encoded by ACIM339_RS07330 [AciM339_1503].
- H(+) + ATP + beta-nicotinamide D-ribonucleotide <=> diphosphate(3-) + NAD(+) in the intracellular. ATP:nicotinamide-nucleotide adenylyltransferase (EC 2.7.7.1, 2.7.7.18), encoded by ACIM339_RS01105 [AciM339_0236].
- H(+) + NADP(+) + ADP <=> ATP + NAD(+) in the intracellular. ATP:NAD+ 2'-phosphotransferase (EC 2.7.1.23), encoded by ACIM339_RS04705 [AciM339_0973].
- NADPH + NAD(+) <=> NADH(2-) + NADP(+) in the intracellular. NADPH:NAD+ oxidoreductase (EC 1.6.1.1, 1.6.1.2), encoded by ACIM339_RS04705 [AciM339_0973].
- 2 H(+) + 5-phosphoribosyl diphosphate + quinolinate(2-) <=> diphosphate(3-) + CO(2) + nicotinate beta-D-ribonucleotide in the intracellular. Nicotinate-nucleotide:pyrophosphate phosphoribosyltransferase (carboxylating) (EC 2.4.2.19), encoded by nadC [AciM339_0683].
- H(+) + nicotinate + 5-phosphoribosyl diphosphate <=> diphosphate(3-) + nicotinate beta-D-ribonucleotide in the intracellular. Nicotinate D-ribonucleotide:diphosphate phosphoribosyltransferase (EC 2.4.2.11), encoded by ACIM339_RS06160 [AciM339_1266].
- Iminoaspartate + glycerone phosphate <=> 2 H2O + quinolinate(2-) + phosphate in the intracellular. glycerone phosphate:iminosuccinate alkyltransferase (cyclizing) (EC 2.5.1.72), encoded by nadA [AciM339_0682].